Metabolic pathways - Tetragenococcus osmophilus (part 1 of 4)
KEGG pathway too01100
Organism: Tetragenococcus osmophilus (Prokaryotes > Bacteria > Bacilli > Tetragenococcus)
Derived from the reference map by orthology, which does not show that the pathway is active here.
Class: Pathway map

Fatty acid biosynthesis, elongation (module M00083, complete in this genome)
1. Acetyl-[acyl-carrier protein] + Malonyl-[acyl-carrier protein] <=> Acetoacetyl-[acp]. Acetyl-[acyl-carrier protein] + Malonyl-[acyl-carrier protein] <=> Acetoacetyl-[acp] + CO2 + Acyl-carrier protein (R04355, EC 2.3.1.179). Catalysed by 3-oxoacyl-[acyl-carrier-protein] synthase II: fabF (C7K38_08390).
2. Acetoacetyl-[acp] <=> (3R)-3-Hydroxybutanoyl-[acyl-carrier protein]. (3R)-3-Hydroxybutanoyl-[acyl-carrier protein] + NADP+ <=> Acetoacetyl-[acp] + NADPH + H+ (R04533, EC 1.1.1.100). Catalysed by 3-oxoacyl-[acyl-carrier protein] reductase: fabG (C7K38_08385), C7K38_09375.
3. (3R)-3-Hydroxybutanoyl-[acyl-carrier protein] <=> But-2-enoyl-[acyl-carrier protein]. (3R)-3-Hydroxybutanoyl-[acyl-carrier protein] <=> But-2-enoyl-[acyl-carrier protein] + H2O (R04428, EC 4.2.1.59). Catalysed by 3-hydroxyacyl-[acyl-carrier-protein] dehydratase: fabZ (C7K38_08400), fabZ (C7K38_09180).
4. But-2-enoyl-[acyl-carrier protein] <=> Butyryl-[acp]. Butyryl-[acp] + NAD+ <=> But-2-enoyl-[acyl-carrier protein] + NADH + H+ (R04429, EC 1.3.1.9). Catalysed by enoyl-[acyl-carrier protein] reductase I: C7K38_09175. Alternatively: Butyryl-[acp] + NADP+ <=> But-2-enoyl-[acyl-carrier protein] + NADPH + H+ (R04430, EC 1.3.1.10). Catalysed by enoyl-[acyl-carrier protein] reductase I: C7K38_09175.
5. Butyryl-[acp] + Malonyl-[acyl-carrier protein] <=> 3-Oxohexanoyl-[acp]. Butyryl-[acp] + Malonyl-[acyl-carrier protein] <=> 3-Oxohexanoyl-[acp] + CO2 + Acyl-carrier protein (R04952, EC 2.3.1.179). Catalysed by 3-oxoacyl-[acyl-carrier-protein] synthase II: fabF.
6. 3-Oxohexanoyl-[acp] <=> (3R)-3-Hydroxyhexanoyl-[acyl-carrier protein]. (3R)-3-Hydroxyhexanoyl-[acyl-carrier protein] + NADP+ <=> 3-Oxohexanoyl-[acp] + NADPH + H+ (R04953, EC 1.1.1.100). Catalysed by 3-oxoacyl-[acyl-carrier protein] reductase: fabG, C7K38_09375.
7. (3R)-3-Hydroxyhexanoyl-[acyl-carrier protein] <=> trans-Hex-2-enoyl-[acp]. (3R)-3-Hydroxyhexanoyl-[acyl-carrier protein] <=> trans-Hex-2-enoyl-[acp] + H2O (R04954, EC 4.2.1.59). Catalysed by 3-hydroxyacyl-[acyl-carrier-protein] dehydratase: fabZ.
8. trans-Hex-2-enoyl-[acp] <=> Hexanoyl-[acp]. Hexanoyl-[acp] + NAD+ <=> trans-Hex-2-enoyl-[acp] + NADH + H+ (R04955, EC 1.3.1.9). Catalysed by enoyl-[acyl-carrier protein] reductase I: C7K38_09175. Alternatively: Hexanoyl-[acp] + NADP+ <=> trans-Hex-2-enoyl-[acp] + NADPH + H+ (R04956, EC 1.3.1.10). Catalysed by enoyl-[acyl-carrier protein] reductase I: C7K38_09175.
9. Hexanoyl-[acp] + Malonyl-[acyl-carrier protein] <=> 3-Oxooctanoyl-[acp]. Hexanoyl-[acp] + Malonyl-[acyl-carrier protein] <=> 3-Oxooctanoyl-[acp] + CO2 + Acyl-carrier protein (R04957, EC 2.3.1.179). Catalysed by 3-oxoacyl-[acyl-carrier-protein] synthase II: fabF.
10. 3-Oxooctanoyl-[acp] <=> (3R)-3-Hydroxyoctanoyl-[acyl-carrier protein]. (3R)-3-Hydroxyoctanoyl-[acyl-carrier protein] + NADP+ <=> 3-Oxooctanoyl-[acp] + NADPH + H+ (R04536, EC 1.1.1.100). Catalysed by 3-oxoacyl-[acyl-carrier protein] reductase: fabG, C7K38_09375.
11. (3R)-3-Hydroxyoctanoyl-[acyl-carrier protein] <=> trans-Oct-2-enoyl-[acp]. (3R)-3-Hydroxyoctanoyl-[acyl-carrier protein] <=> trans-Oct-2-enoyl-[acp] + H2O (R04537, EC 4.2.1.59). Catalysed by 3-hydroxyacyl-[acyl-carrier-protein] dehydratase: fabZ.
12. trans-Oct-2-enoyl-[acp] <=> Octanoyl-[acp]. Octanoyl-[acp] + NAD+ <=> trans-Oct-2-enoyl-[acp] + NADH + H+ (R04958, EC 1.3.1.9). Catalysed by enoyl-[acyl-carrier protein] reductase I: C7K38_09175. Alternatively: Octanoyl-[acp] + NADP+ <=> trans-Oct-2-enoyl-[acp] + NADPH + H+ (R04959, EC 1.3.1.10). Catalysed by enoyl-[acyl-carrier protein] reductase I: C7K38_09175.
13. Octanoyl-[acp] + Malonyl-[acyl-carrier protein] <=> 3-Oxodecanoyl-[acp]. Octanoyl-[acp] + Malonyl-[acyl-carrier protein] <=> 3-Oxodecanoyl-[acp] + CO2 + Acyl-carrier protein (R04960, EC 2.3.1.179). Catalysed by 3-oxoacyl-[acyl-carrier-protein] synthase II: fabF.
14. 3-Oxodecanoyl-[acp] <=> (3R)-3-Hydroxydecanoyl-[acyl-carrier protein]. (3R)-3-Hydroxydecanoyl-[acyl-carrier protein] + NADP+ <=> 3-Oxodecanoyl-[acp] + NADPH (R04534, EC 1.1.1.100). Catalysed by 3-oxoacyl-[acyl-carrier protein] reductase: fabG, C7K38_09375.
15. (3R)-3-Hydroxydecanoyl-[acyl-carrier protein] <=> trans-Dec-2-enoyl-[acp]. (3R)-3-Hydroxydecanoyl-[acyl-carrier protein] <=> trans-Dec-2-enoyl-[acp] + H2O (R04535, EC 4.2.1.59). Catalysed by 3-hydroxyacyl-[acyl-carrier-protein] dehydratase: fabZ.
16. trans-Dec-2-enoyl-[acp] <=> Decanoyl-[acp]. Decanoyl-[acp] + NAD+ <=> trans-Dec-2-enoyl-[acp] + NADH + H+ (R04961, EC 1.3.1.9). Catalysed by enoyl-[acyl-carrier protein] reductase I: C7K38_09175. Alternatively: Decanoyl-[acp] + NADP+ <=> trans-Dec-2-enoyl-[acp] + NADPH + H+ (R04962, EC 1.3.1.10). Catalysed by enoyl-[acyl-carrier protein] reductase I: C7K38_09175.
17. Decanoyl-[acp] + Malonyl-[acyl-carrier protein] <=> 3-Oxododecanoyl-[acp]. Decanoyl-[acp] + Malonyl-[acyl-carrier protein] <=> 3-Oxododecanoyl-[acp] + CO2 + Acyl-carrier protein (R04963, EC 2.3.1.179). Catalysed by 3-oxoacyl-[acyl-carrier-protein] synthase II: fabF.
18. 3-Oxododecanoyl-[acp] <=> (3R)-3-Hydroxydodecanoyl-[acyl-carrier protein]. (3R)-3-Hydroxydodecanoyl-[acyl-carrier protein] + NADP+ <=> 3-Oxododecanoyl-[acp] + NADPH + H+ (R04964, EC 1.1.1.100). Catalysed by 3-oxoacyl-[acyl-carrier protein] reductase: fabG, C7K38_09375.
19. (3R)-3-Hydroxydodecanoyl-[acyl-carrier protein] <=> trans-Dodec-2-enoyl-[acp]. (3R)-3-Hydroxydodecanoyl-[acyl-carrier protein] <=> trans-Dodec-2-enoyl-[acp] + H2O (R04965, EC 4.2.1.59). Catalysed by 3-hydroxyacyl-[acyl-carrier-protein] dehydratase: fabZ.
20. trans-Dodec-2-enoyl-[acp] <=> Dodecanoyl-[acyl-carrier protein]. Dodecanoyl-[acyl-carrier protein] + NAD+ <=> trans-Dodec-2-enoyl-[acp] + NADH + H+ (R04724, EC 1.3.1.9). Catalysed by enoyl-[acyl-carrier protein] reductase I: C7K38_09175. Alternatively: Dodecanoyl-[acyl-carrier protein] + NADP+ <=> trans-Dodec-2-enoyl-[acp] + NADPH + H+ (R04725, EC 1.3.1.10). Catalysed by enoyl-[acyl-carrier protein] reductase I: C7K38_09175.
21. Dodecanoyl-[acyl-carrier protein] + Malonyl-[acyl-carrier protein] <=> 3-Oxotetradecanoyl-[acp]. Dodecanoyl-[acyl-carrier protein] + Malonyl-[acyl-carrier protein] <=> 3-Oxotetradecanoyl-[acp] + CO2 + Acyl-carrier protein (R04726, EC 2.3.1.179). Catalysed by 3-oxoacyl-[acyl-carrier-protein] synthase II: fabF.
22. 3-Oxotetradecanoyl-[acp] <=> (3R)-3-Hydroxytetradecanoyl-[acyl-carrier protein]. (3R)-3-Hydroxytetradecanoyl-[acyl-carrier protein] + NADP+ <=> 3-Oxotetradecanoyl-[acp] + NADPH + H+ (R04566, EC 1.1.1.100). Catalysed by 3-oxoacyl-[acyl-carrier protein] reductase: fabG, C7K38_09375.
23. (3R)-3-Hydroxytetradecanoyl-[acyl-carrier protein] <=> trans-Tetradec-2-enoyl-[acp]. (3R)-3-Hydroxytetradecanoyl-[acyl-carrier protein] <=> trans-Tetradec-2-enoyl-[acp] + H2O (R04568, EC 4.2.1.59). Catalysed by 3-hydroxyacyl-[acyl-carrier-protein] dehydratase: fabZ.
24. trans-Tetradec-2-enoyl-[acp] <=> Tetradecanoyl-[acp]. Tetradecanoyl-[acp] + NAD+ <=> trans-Tetradec-2-enoyl-[acp] + NADH + H+ (R04966, EC 1.3.1.9). Catalysed by enoyl-[acyl-carrier protein] reductase I: C7K38_09175. Alternatively: Tetradecanoyl-[acp] + NADP+ <=> trans-Tetradec-2-enoyl-[acp] + NADPH + H+ (R04967, EC 1.3.1.10). Catalysed by enoyl-[acyl-carrier protein] reductase I: C7K38_09175.
25. Tetradecanoyl-[acp] + Malonyl-[acyl-carrier protein] <=> 3-Oxohexadecanoyl-[acp]. Tetradecanoyl-[acp] + Malonyl-[acyl-carrier protein] <=> 3-Oxohexadecanoyl-[acp] + CO2 + Acyl-carrier protein (R04968, EC 2.3.1.179). Catalysed by 3-oxoacyl-[acyl-carrier-protein] synthase II: fabF.
26. 3-Oxohexadecanoyl-[acp] <=> (3R)-3-Hydroxypalmitoyl-[acyl-carrier protein]. (3R)-3-Hydroxypalmitoyl-[acyl-carrier protein] + NADP+ <=> 3-Oxohexadecanoyl-[acp] + NADPH + H+ (R04543, EC 1.1.1.100). Catalysed by 3-oxoacyl-[acyl-carrier protein] reductase: fabG, C7K38_09375.
27. (3R)-3-Hydroxypalmitoyl-[acyl-carrier protein] <=> trans-Hexadec-2-enoyl-[acp]. (3R)-3-Hydroxypalmitoyl-[acyl-carrier protein] <=> trans-Hexadec-2-enoyl-[acp] + H2O (R04544, EC 4.2.1.59). Catalysed by 3-hydroxyacyl-[acyl-carrier-protein] dehydratase: fabZ.
28. trans-Hexadec-2-enoyl-[acp] <=> Hexadecanoyl-[acp]. Hexadecanoyl-[acp] + NAD+ <=> trans-Hexadec-2-enoyl-[acp] + NADH + H+ (R04969, EC 1.3.1.9). Catalysed by enoyl-[acyl-carrier protein] reductase I: C7K38_09175. Alternatively: Hexadecanoyl-[acp] + NADP+ <=> trans-Hexadec-2-enoyl-[acp] + NADPH + H+ (R04970, EC 1.3.1.10). Catalysed by enoyl-[acyl-carrier protein] reductase I: C7K38_09175.

Glycolysis (Embden-Meyerhof pathway), glucose => pyruvate (module M00001, complete in this genome)
1. alpha-D-Glucose <=> alpha-D-Glucose 6-phosphate. ATP + alpha-D-Glucose <=> ADP + alpha-D-Glucose 6-phosphate (R01786, EC 2.7.1.2). Catalysed by glucokinase: C7K38_08180.
2. alpha-D-Glucose 6-phosphate <=> D-Fructose 6-phosphate (R13199, EC 5.3.1.9). Catalysed by glucose-6-phosphate isomerase: C7K38_07615.
3. D-Fructose 6-phosphate <=> D-Fructose 1,6-bisphosphate. ATP + D-Fructose 6-phosphate <=> ADP + D-Fructose 1,6-bisphosphate (R00756, EC 2.7.1.11). Catalysed by 6-phosphofructokinase 1: pfkA (C7K38_07670).
4. D-Fructose 1,6-bisphosphate <=> Glycerone phosphate + D-Glyceraldehyde 3-phosphate (R01068, EC 4.1.2.13). Catalysed by fructose-bisphosphate aldolase, class II: fba (C7K38_01120), C7K38_01720.
5. Glycerone phosphate <=> D-Glyceraldehyde 3-phosphate. D-Glyceraldehyde 3-phosphate <=> Glycerone phosphate (R01015, EC 5.3.1.1). Catalysed by triosephosphate isomerase (TIM): C7K38_00315.
6. D-Glyceraldehyde 3-phosphate <=> 3-Phospho-D-glyceroyl phosphate. D-Glyceraldehyde 3-phosphate + Orthophosphate + NAD+ <=> 3-Phospho-D-glyceroyl phosphate + NADH + H+ (R01061, EC 1.2.1.12). Catalysed by glyceraldehyde 3-phosphate dehydrogenase (phosphorylating): gap (C7K38_00325).
7. 3-Phospho-D-glyceroyl phosphate <=> 3-Phospho-D-glycerate. ATP + 3-Phospho-D-glycerate <=> ADP + 3-Phospho-D-glyceroyl phosphate (R01512, EC 2.7.2.3). Catalysed by phosphoglycerate kinase: pgk (C7K38_00320).
8. 3-Phospho-D-glycerate <=> 2-Phospho-D-glycerate. 2-Phospho-D-glycerate <=> 3-Phospho-D-glycerate (R01518, EC 5.4.2.11). Catalysed by 2,3-bisphosphoglycerate-dependent phosphoglycerate mutase: C7K38_05525.
9. 2-Phospho-D-glycerate <=> Phosphoenolpyruvate. 2-Phospho-D-glycerate <=> Phosphoenolpyruvate + H2O (R00658, EC 4.2.1.11). Catalysed by enolase 1/2/3: C7K38_00310.
10. Phosphoenolpyruvate <=> Pyruvate. ATP + Pyruvate <=> ADP + Phosphoenolpyruvate (R00200, EC 2.7.1.40). Catalysed by pyruvate kinase: pyk (C7K38_07675).

Deoxyribonucleotide biosynthesis, ADP/GDP/CDP/UDP => dATP/dGTP/dCTP/dUTP (module M00053, complete in this genome)
1. ADP <=> dADP. dADP + Thioredoxin disulfide + H2O <=> Thioredoxin + ADP (R02017, EC 1.17.4.1). Catalysed by ribonucleoside-diphosphate reductase alpha chain: C7K38_00835, C7K38_08845; ribonucleoside-diphosphate reductase beta chain: C7K38_00830.
2. dADP <=> dATP. ATP + dADP <=> ADP + dATP (R01137, EC 2.7.4.6). Catalysed by nucleoside-diphosphate kinase: C7K38_04155.
3. New starting compound: GDP <=> dGDP. dGDP + Thioredoxin disulfide + H2O <=> GDP + Thioredoxin (R02019, EC 1.17.4.1). Catalysed by ribonucleoside-diphosphate reductase alpha chain: C7K38_00835, C7K38_08845; ribonucleoside-diphosphate reductase beta chain: C7K38_00830.
4. dGDP <=> dGTP. ATP + dGDP <=> ADP + dGTP (R01857, EC 2.7.4.6). Catalysed by nucleoside-diphosphate kinase: C7K38_04155.
5. New starting compound: CDP <=> dCDP. dCDP + Thioredoxin disulfide + H2O <=> Thioredoxin + CDP (R02024, EC 1.17.4.1). Catalysed by ribonucleoside-diphosphate reductase alpha chain: C7K38_00835, C7K38_08845; ribonucleoside-diphosphate reductase beta chain: C7K38_00830.
6. dCDP <=> dCTP. ATP + dCDP <=> ADP + dCTP (R02326, EC 2.7.4.6). Catalysed by nucleoside-diphosphate kinase: C7K38_04155.
7. New starting compound: UDP <=> dUDP. dUDP + Thioredoxin disulfide + H2O <=> Thioredoxin + UDP (R02018, EC 1.17.4.1). Catalysed by ribonucleoside-diphosphate reductase alpha chain: C7K38_00835, C7K38_08845; ribonucleoside-diphosphate reductase beta chain: C7K38_00830.
8. dUDP <=> dUTP. ATP + dUDP <=> ADP + dUTP (R02331, EC 2.7.4.6). Catalysed by nucleoside-diphosphate kinase: C7K38_04155.

Gluconeogenesis, oxaloacetate => fructose-6P (module M00003, complete in this genome)
1. Oxaloacetate <=> Phosphoenolpyruvate. ATP + Oxaloacetate <=> ADP + Phosphoenolpyruvate + CO2 (R00341, EC 4.1.1.49). Catalysed by phosphoenolpyruvate carboxykinase (ATP): C7K38_06190.
2. Phosphoenolpyruvate <=> 2-Phospho-D-glycerate. Reaction R00658 (C7K38_00310), as in step 9 of module M00001.
3. 2-Phospho-D-glycerate <=> 3-Phospho-D-glycerate. Reaction R01518 (C7K38_05525), as in step 8 of module M00001.
4. 3-Phospho-D-glycerate <=> 3-Phospho-D-glyceroyl phosphate. Reaction R01512 (pgk), as in step 7 of module M00001.
5. 3-Phospho-D-glyceroyl phosphate <=> D-Glyceraldehyde 3-phosphate. Reaction R01061 (gap), as in step 6 of module M00001.
6. D-Glyceraldehyde 3-phosphate <=> Glycerone phosphate. Reaction R01015 (C7K38_00315), as in step 5 of module M00001.
7. Glycerone phosphate + D-Glyceraldehyde 3-phosphate <=> D-Fructose 1,6-bisphosphate. Reaction R01068 (fba, C7K38_01720), as in step 4 of module M00001.
8. D-Fructose 1,6-bisphosphate <=> D-Fructose 6-phosphate. D-Fructose 1,6-bisphosphate + H2O <=> D-Fructose 6-phosphate + Orthophosphate (R00762, EC 3.1.3.11). Catalysed by fructose-1,6-bisphosphatase III: C7K38_04340.

UDP-MurNAc biosynthesis, Fru-6P => UDP-MurNAc (module M00995, complete in this genome)
1. D-Fructose 6-phosphate <=> D-Glucosamine 6-phosphate. L-Glutamine + D-Fructose 6-phosphate <=> L-Glutamate + D-Glucosamine 6-phosphate (R00768, EC 2.6.1.16). Catalysed by glutamine---fructose-6-phosphate transaminase (isomerizing): glmS (C7K38_09920).
2. D-Glucosamine 6-phosphate <=> alpha-D-Glucosamine 1-phosphate. alpha-D-Glucosamine 1-phosphate <=> D-Glucosamine 6-phosphate (R02060, EC 5.4.2.10). Catalysed by phosphoglucosamine mutase: C7K38_09075.
3. alpha-D-Glucosamine 1-phosphate <=> N-Acetyl-alpha-D-glucosamine 1-phosphate. Acetyl-CoA + alpha-D-Glucosamine 1-phosphate <=> CoA + N-Acetyl-alpha-D-glucosamine 1-phosphate (R05332, EC 2.3.1.157). Catalysed by bifunctional UDP-N-acetylglucosamine pyrophosphorylase / glucosamine-1-phosphate N-acetyltransferase: C7K38_04150.
4. N-Acetyl-alpha-D-glucosamine 1-phosphate <=> UDP-N-acetyl-alpha-D-glucosamine. UTP + N-Acetyl-alpha-D-glucosamine 1-phosphate <=> Diphosphate + UDP-N-acetyl-alpha-D-glucosamine (R00416, EC 2.7.7.23). Catalysed by bifunctional UDP-N-acetylglucosamine pyrophosphorylase / glucosamine-1-phosphate N-acetyltransferase: C7K38_04150.
5. UDP-N-acetyl-alpha-D-glucosamine <=> UDP-N-acetyl-3-(1-carboxyvinyl)-D-glucosamine. Phosphoenolpyruvate + UDP-N-acetyl-alpha-D-glucosamine <=> UDP-N-acetyl-3-(1-carboxyvinyl)-D-glucosamine + Orthophosphate (R00660, EC 2.5.1.7). Catalysed by UDP-N-acetylglucosamine 1-carboxyvinyltransferase: murA (C7K38_00235), C7K38_01115.
6. UDP-N-acetyl-3-(1-carboxyvinyl)-D-glucosamine <=> UDP-N-acetylmuramate. UDP-N-acetylmuramate + NAD+ <=> UDP-N-acetyl-3-(1-carboxyvinyl)-D-glucosamine + NADH + H+ (R03191, EC 1.3.1.98). Catalysed by UDP-N-acetylmuramate dehydrogenase: murB (C7K38_00540). Alternatively: UDP-N-acetylmuramate + NADP+ <=> UDP-N-acetyl-3-(1-carboxyvinyl)-D-glucosamine + NADPH + H+ (R03192, EC 1.3.1.98). Catalysed by UDP-N-acetylmuramate dehydrogenase: murB.

Threonine biosynthesis, aspartate => homoserine => threonine (module M00018, complete in this genome)
1. L-Aspartate <=> 4-Phospho-L-aspartate. ATP + L-Aspartate <=> ADP + 4-Phospho-L-aspartate (R00480, EC 2.7.2.4). Catalysed by aspartate kinase: C7K38_01260.
2. 4-Phospho-L-aspartate <=> L-Aspartate 4-semialdehyde. L-Aspartate 4-semialdehyde + Orthophosphate + NADP+ <=> 4-Phospho-L-aspartate + NADPH + H+ (R02291, EC 1.2.1.11). Catalysed by aspartate-semialdehyde dehydrogenase: C7K38_03070.
3. L-Aspartate 4-semialdehyde <=> L-Homoserine. L-Homoserine + NAD+ <=> L-Aspartate 4-semialdehyde + NADH + H+ (R01773, EC 1.1.1.3). Catalysed by homoserine dehydrogenase: C7K38_10980. Alternatively: L-Homoserine + NADP+ <=> L-Aspartate 4-semialdehyde + NADPH + H+ (R01775, EC 1.1.1.3). Catalysed by homoserine dehydrogenase: C7K38_10980.
4. L-Homoserine <=> O-Phospho-L-homoserine. ATP + L-Homoserine <=> ADP + O-Phospho-L-homoserine (R01771, EC 2.7.1.39). Catalysed by homoserine kinase: C7K38_10975.
5. O-Phospho-L-homoserine <=> L-Threonine. O-Phospho-L-homoserine + H2O <=> L-Threonine + Orthophosphate (R01466, EC 4.2.3.1). Catalysed by threonine synthase: C7K38_09945.

Pyrimidine deoxyribonucleotide biosynthesis, UDP => dTTP (module M00938, complete in this genome)
1. UDP <=> dUDP. Reaction R02018 (C7K38_00835, C7K38_08845, C7K38_00830), as in step 7 of module M00053.
2. dUDP <=> dUTP. Reaction R02331 (C7K38_04155), as in step 8 of module M00053.
3. dUTP <=> dUMP. dUTP + H2O <=> dUMP + Diphosphate (R02100, EC 3.6.1.23). Catalysed by dUTP diphosphatase: C7K38_04290.
4. dUMP <=> dTMP. dUMP + 5,10-Methylenetetrahydrofolate <=> Dihydrofolate + dTMP (R02101, EC 2.1.1.45). Catalysed by thymidylate synthase: C7K38_10450.
5. dTMP <=> dTDP. ATP + dTMP <=> ADP + dTDP (R02094, EC 2.7.4.9). Catalysed by dTMP kinase: C7K38_07050.
6. dTDP <=> dTTP. ATP + dTDP <=> ADP + dTTP (R02093, EC 2.7.4.6). Catalysed by nucleoside-diphosphate kinase: C7K38_04155.

Guanine ribonucleotide biosynthesis, IMP => GDP,GTP (module M00050, complete in this genome)
1. IMP <=> Xanthosine 5'-phosphate. IMP + NAD+ + H2O <=> Xanthosine 5'-phosphate + NADH + H+ (R01130, EC 1.1.1.205). Catalysed by IMP dehydrogenase: C7K38_04550.
2. Xanthosine 5'-phosphate <=> GMP. ATP + Xanthosine 5'-phosphate + Ammonia <=> AMP + Diphosphate + GMP (R01230, EC 6.3.5.2). Catalysed by GMP synthase (glutamine-hydrolysing): C7K38_05455. Alternatively: ATP + Xanthosine 5'-phosphate + L-Glutamine + H2O <=> AMP + Diphosphate + GMP + L-Glutamate (R01231, EC 6.3.5.2). Catalysed by GMP synthase (glutamine-hydrolysing): C7K38_05455.
3. GMP <=> GDP. ATP + GMP <=> ADP + GDP (R00332, EC 2.7.4.8). Catalysed by guanylate kinase: C7K38_04100.
4. GDP <=> GTP. ATP + GDP <=> ADP + GTP (R00330, EC 2.7.4.6). Catalysed by nucleoside-diphosphate kinase: C7K38_04155.

Pyrimidine ribonucleotide biosynthesis, UMP => UDP/UTP,CDP/CTP (module M00052, complete in this genome)
1. UMP <=> UDP. ATP + UMP <=> ADP + UDP (R00158, EC 2.7.4.22). Catalysed by uridylate kinase: C7K38_08250.
2. UDP <=> UTP. ATP + UDP <=> ADP + UTP (R00156, EC 2.7.4.6). Catalysed by nucleoside-diphosphate kinase: C7K38_04155.
3. UTP <=> CTP. ATP + UTP + Ammonia <=> ADP + Orthophosphate + CTP (R00571, EC 6.3.4.2). Catalysed by CTP synthase: C7K38_01125. Alternatively: ATP + UTP + L-Glutamine + H2O <=> ADP + Orthophosphate + CTP + L-Glutamate (R00573, EC 6.3.4.2). Catalysed by CTP synthase: C7K38_01125.
4. CTP <=> CDP. ATP + CDP <=> ADP + CTP (R00570, EC 2.7.4.6). Catalysed by nucleoside-diphosphate kinase: C7K38_04155.

Pentose phosphate pathway, oxidative phase, glucose-6P => ribulose-5P (module M00006, complete in this genome)
1. beta-D-Glucose 6-phosphate <=> D-Glucono-1,5-lactone 6-phosphate. beta-D-Glucose 6-phosphate + NADP+ <=> D-Glucono-1,5-lactone 6-phosphate + NADPH + H+ (R02736, EC 1.1.1.363, 1.1.1.49). Catalysed by glucose-6-phosphate 1-dehydrogenase: C7K38_07335. Alternatively: beta-D-Glucose 6-phosphate + NAD+ <=> D-Glucono-1,5-lactone 6-phosphate + NADH + H+ (R10907, EC 1.1.1.363). Catalysed by glucose-6-phosphate 1-dehydrogenase: C7K38_07335.
2. D-Glucono-1,5-lactone 6-phosphate <=> 6-Phospho-D-gluconate. D-Glucono-1,5-lactone 6-phosphate + H2O <=> 6-Phospho-D-gluconate (R02035, EC 3.1.1.31). Catalysed by 6-phosphogluconolactonase: C7K38_06410.
3. 6-Phospho-D-gluconate <=> D-Ribulose 5-phosphate. 6-Phospho-D-gluconate + NADP+ <=> D-Ribulose 5-phosphate + CO2 + NADPH + H+ (R01528, EC 1.1.1.44). Catalysed by 6-phosphogluconate dehydrogenase: gnd (C7K38_01640), C7K38_07690. Alternatively: 6-Phospho-D-gluconate + NAD+ <=> D-Ribulose 5-phosphate + CO2 + NADH + H+ (R10221, EC 1.1.1.343). Catalysed by 6-phosphogluconate dehydrogenase: gnd, C7K38_07690.

Adenine ribonucleotide biosynthesis, IMP => ADP,ATP (module M00049, complete in this genome)
1. IMP <=> N6-(1,2-Dicarboxyethyl)-AMP. GTP + IMP + L-Aspartate <=> GDP + Orthophosphate + N6-(1,2-Dicarboxyethyl)-AMP (R01135, EC 6.3.4.4). Catalysed by adenylosuccinate synthase: C7K38_04335.
2. N6-(1,2-Dicarboxyethyl)-AMP <=> AMP. N6-(1,2-Dicarboxyethyl)-AMP <=> Fumarate + AMP (R01083, EC 4.3.2.2). Catalysed by adenylosuccinate lyase: C7K38_07905, C7K38_10195.
3. AMP <=> ADP. ATP + AMP <=> 2 ADP (R00127, EC 2.7.4.3). Catalysed by adenylate kinase: C7K38_05690.
4. ADP <=> ATP. ATP + NDP <=> ADP + Nucleoside triphosphate (R00331, EC 2.7.4.6). Catalysed by nucleoside-diphosphate kinase: C7K38_04155.

C1-unit interconversion, prokaryotes (module M00140, complete in this genome)
1. Tetrahydrofolate <=> 5,10-Methylenetetrahydrofolate. 5,10-Methylenetetrahydrofolate + Glycine + H2O <=> Tetrahydrofolate + L-Serine (R00945, EC 2.1.2.1). Catalysed by glycine hydroxymethyltransferase: glyA (C7K38_03695).
2. 5,10-Methylenetetrahydrofolate <=> 5,10-Methenyltetrahydrofolate. 5,10-Methylenetetrahydrofolate + NADP+ <=> 5,10-Methenyltetrahydrofolate + NADPH (R01220, EC 1.5.1.5). Catalysed by methylenetetrahydrofolate dehydrogenase (NADP+) / methenyltetrahydrofolate cyclohydrolase: C7K38_07200.
3. 5,10-Methenyltetrahydrofolate <=> 10-Formyltetrahydrofolate. 5,10-Methenyltetrahydrofolate + H2O <=> 10-Formyltetrahydrofolate + H+ (R01655, EC 3.5.4.9). Catalysed by methylenetetrahydrofolate dehydrogenase (NADP+) / methenyltetrahydrofolate cyclohydrolase: C7K38_07200.
4. 10-Formyltetrahydrofolate <=> Tetrahydrofolate. Tetrahydrofolate + Formate + ATP <=> ADP + Orthophosphate + 10-Formyltetrahydrofolate (R00943, EC 6.3.4.3). Catalysed by formate--tetrahydrofolate ligase: C7K38_09450.

Formaldehyde assimilation, ribulose monophosphate pathway (module M00345, complete in this genome)
1. D-Ribulose 5-phosphate + Formaldehyde <=> D-arabino-Hex-3-ulose 6-phosphate (R05338, EC 4.1.2.43). Catalysed by 3-hexulose-6-phosphate synthase: hxlA (C7K38_07925).
2. D-arabino-Hex-3-ulose 6-phosphate <=> D-Fructose 6-phosphate (R05339, EC 5.3.1.27). Catalysed by 6-phospho-3-hexuloisomerase: hxlB (C7K38_07920), C7K38_08455.
3. D-Fructose 6-phosphate <=> D-Fructose 1,6-bisphosphate. Reaction R00756 (pfkA), as in step 3 of module M00001.
4. D-Fructose 1,6-bisphosphate <=> D-Glyceraldehyde 3-phosphate. Reaction R01068 (fba, C7K38_01720), as in step 4 of module M00001.

Coenzyme A biosynthesis, pantothenate => CoA (module M00120, complete in this genome)
1. Pantothenate <=> D-4'-Phosphopantothenate. ATP + Pantothenate <=> ADP + D-4'-Phosphopantothenate (R03018, EC 2.7.1.33). Catalysed by type I pantothenate kinase: C7K38_05460.
2. D-4'-Phosphopantothenate <=> (R)-4'-Phosphopantothenoyl-L-cysteine. CTP + D-4'-Phosphopantothenate + L-Cysteine <=> CMP + Diphosphate + (R)-4'-Phosphopantothenoyl-L-cysteine (R04231, EC 6.3.2.5). Catalysed by phosphopantothenate---cysteine ligase (CTP): coaB (C7K38_00525).
3. (R)-4'-Phosphopantothenoyl-L-cysteine <=> Pantetheine 4'-phosphate. (R)-4'-Phosphopantothenoyl-L-cysteine <=> Pantetheine 4'-phosphate + CO2 (R03269, EC 4.1.1.36). Catalysed by phosphopantothenoylcysteine decarboxylase: coaC (C7K38_00530).
4. Pantetheine 4'-phosphate <=> Dephospho-CoA. ATP + Pantetheine 4'-phosphate <=> Diphosphate + Dephospho-CoA (R03035, EC 2.7.7.3). Catalysed by pantetheine-phosphate adenylyltransferase: coaD (C7K38_10090).
5. Dephospho-CoA <=> CoA. ATP + Dephospho-CoA <=> ADP + CoA (R00130, EC 2.7.1.24). Catalysed by dephospho-CoA kinase: C7K38_10020.

Betaine biosynthesis, choline => betaine (module M00555, complete in this genome)
1. Choline <=> Betaine aldehyde. Choline + NAD+ <=> Betaine aldehyde + NADH + H+ (R08557, EC 1.1.1.1). Catalysed by choline dehydrogenase: C7K38_02445. Alternatively: Choline + NADP+ <=> Betaine aldehyde + NADPH + H+ (R08558, EC 1.1.1.1). Catalysed by choline dehydrogenase: C7K38_02445.
2. Betaine aldehyde <=> Betaine. Betaine aldehyde + NAD+ + H2O <=> Betaine + NADH + 2 H+ (R02565, EC 1.2.1.8). Catalysed by betaine-aldehyde dehydrogenase: betB (C7K38_02450). Alternatively: Betaine aldehyde + NADP+ + H2O <=> Betaine + NADPH + 2 H+ (R02566, EC 1.2.1.8). Catalysed by betaine-aldehyde dehydrogenase: betB.

Fatty acid biosynthesis, initiation (module M00082, complete in this genome)
1. Acetyl-CoA <=> Malonyl-CoA. ATP + Acetyl-CoA + HCO3- <=> ADP + Orthophosphate + Malonyl-CoA (R00742, EC 6.4.1.2). Catalysed by acetyl-CoA carboxylase, biotin carboxylase subunit: C7K38_08405; acetyl-CoA carboxylase carboxyl transferase subunit alpha: C7K38_08415; acetyl-CoA carboxylase carboxyl transferase subunit beta: C7K38_08410; acetyl-CoA carboxylase biotin carboxyl carrier protein: accB (C7K38_08395).
2. Malonyl-CoA <=> Malonyl-[acyl-carrier protein]. Malonyl-CoA + Acyl-carrier protein <=> CoA + Malonyl-[acyl-carrier protein] (R01626, EC 2.3.1.39). Catalysed by [acyl-carrier-protein] S-malonyltransferase: fabD (C7K38_08380).
3. From the substrate of step 1: Acetyl-CoA <=> Acetyl-[acyl-carrier protein]. Reaction R01624. No gene is listed for this step.
4. Acetyl-[acyl-carrier protein] + Malonyl-[acyl-carrier protein] <=> Acetoacetyl-[acp]. Reaction R04355 (fabF), as in step 1 of module M00083.
- Alternative to steps 3-4: Acetyl-CoA + Malonyl-[acyl-carrier protein] <=> Acetoacetyl-[acp]. Acetyl-CoA + Malonyl-[acyl-carrier protein] <=> Acetoacetyl-[acp] + CoA + CO2 (R10707, EC 2.3.1.180). Catalysed by 3-oxoacyl-[acyl-carrier-protein] synthase III: C7K38_08370.

Glycogen biosynthesis, glucose-1P => glycogen/starch (module M00854, complete in this genome)
1. D-Glucose 1-phosphate <=> UDP-glucose. UTP + D-Glucose 1-phosphate <=> Diphosphate + UDP-glucose (R00289, EC 2.7.7.9). Catalysed by UTP--glucose-1-phosphate uridylyltransferase: galU (C7K38_00035), galU (C7K38_01790).
2. UDP-glucose <=> Amylose. Reaction R00292. No gene is listed for this step.
3. From the substrate of step 1: D-Glucose 1-phosphate <=> ADP-glucose. ATP + D-Glucose 1-phosphate <=> Diphosphate + ADP-glucose (R00948, EC 2.7.7.27). Catalysed by glucose-1-phosphate adenylyltransferase: glgD (C7K38_10300), C7K38_10305.
4. ADP-glucose <=> Amylose. ADP-glucose + Amylose <=> ADP + Amylose (R02421, EC 2.4.1.21). Catalysed by starch synthase: C7K38_10295.
5. Amylose <=> Starch (R02110, EC 2.4.1.18). Catalysed by 1,4-alpha-glucan branching enzyme: C7K38_10310.

Thiamine salvage pathway, HMP/HET => TMP (module M00899, complete in this genome)
1. 5-(2-Hydroxyethyl)-4-methylthiazole <=> 4-Methyl-5-(2-phosphooxyethyl)thiazole. ATP + 5-(2-Hydroxyethyl)-4-methylthiazole <=> ADP + 4-Methyl-5-(2-phosphooxyethyl)thiazole (R04448, EC 2.7.1.50). Catalysed by hydroxyethylthiazole kinase: C7K38_04130.
2. New starting compound: 4-Amino-5-hydroxymethyl-2-methylpyrimidine <=> 4-Amino-2-methyl-5-(phosphooxymethyl)pyrimidine. ATP + 4-Amino-5-hydroxymethyl-2-methylpyrimidine <=> ADP + 4-Amino-2-methyl-5-(phosphooxymethyl)pyrimidine (R03471, EC 2.7.1.49). Catalysed by hydroxymethylpyrimidine/phosphomethylpyrimidine kinase: thiD (C7K38_04120).
3. 4-Amino-2-methyl-5-(phosphooxymethyl)pyrimidine <=> 4-Amino-5-hydroxymethyl-2-methylpyrimidine diphosphate. ATP + 4-Amino-2-methyl-5-(phosphooxymethyl)pyrimidine <=> ADP + 4-Amino-5-hydroxymethyl-2-methylpyrimidine diphosphate (R04509, EC 2.7.4.7). Catalysed by hydroxymethylpyrimidine/phosphomethylpyrimidine kinase: thiD.
4. 4-Amino-5-hydroxymethyl-2-methylpyrimidine diphosphate + 4-Methyl-5-(2-phosphooxyethyl)thiazole <=> Thiamin monophosphate. 4-Amino-5-hydroxymethyl-2-methylpyrimidine diphosphate + 4-Methyl-5-(2-phosphooxyethyl)thiazole <=> Diphosphate + Thiamin monophosphate (R03223, EC 2.5.1.3). Catalysed by thiamine-phosphate pyrophosphorylase: C7K38_04125.

C10-C20 isoprenoid biosynthesis, bacteria (module M00364, complete in this genome)
1. Dimethylallyl diphosphate + Isopentenyl diphosphate <=> Geranyl diphosphate. Dimethylallyl diphosphate + Isopentenyl diphosphate <=> Diphosphate + Geranyl diphosphate (R01658, EC 2.5.1.1). Catalysed by geranylgeranyl diphosphate synthase, type II: C7K38_07215.
2. Geranyl diphosphate + Isopentenyl diphosphate <=> trans,trans-Farnesyl diphosphate. Geranyl diphosphate + Isopentenyl diphosphate <=> Diphosphate + trans,trans-Farnesyl diphosphate (R02003, EC 2.5.1.10). Catalysed by geranylgeranyl diphosphate synthase, type II: C7K38_07215.
3. trans,trans-Farnesyl diphosphate + Isopentenyl diphosphate <=> Geranylgeranyl diphosphate. trans,trans-Farnesyl diphosphate + Isopentenyl diphosphate <=> Diphosphate + Geranylgeranyl diphosphate (R02061, EC 2.5.1.29). Catalysed by geranylgeranyl diphosphate synthase, type II: C7K38_07215.

Proline biosynthesis, glutamate => proline (module M00015, complete in this genome)
1. L-Glutamate <=> L-Glutamyl 5-phosphate. ATP + L-Glutamate <=> ADP + L-Glutamyl 5-phosphate (R00239, EC 2.7.2.11). Catalysed by glutamate 5-kinase: proB (C7K38_04300).
2. L-Glutamyl 5-phosphate <=> L-Glutamate 5-semialdehyde. L-Glutamate 5-semialdehyde + Orthophosphate + NADP+ <=> L-Glutamyl 5-phosphate + NADPH + H+ (R03313, EC 1.2.1.41). Catalysed by glutamate-5-semialdehyde dehydrogenase: C7K38_04305.
3. L-Glutamate 5-semialdehyde <=> (S)-1-Pyrroline-5-carboxylate. L-Glutamate 5-semialdehyde <=> (S)-1-Pyrroline-5-carboxylate + H2O (R03314). Non-enzymatic.
4. (S)-1-Pyrroline-5-carboxylate <=> L-Proline. L-Proline + NADP+ <=> (S)-1-Pyrroline-5-carboxylate + NADPH + H+ (R01251, EC 1.5.1.2). Catalysed by pyrroline-5-carboxylate reductase: C7K38_03595.

Arginine biosynthesis, ornithine => arginine (module M00844, complete in this genome)
1. Carbamoyl phosphate + L-Ornithine <=> L-Citrulline. Carbamoyl phosphate + L-Ornithine <=> Orthophosphate + L-Citrulline (R01398, EC 2.1.3.3). Catalysed by ornithine carbamoyltransferase: argF (C7K38_04755).
2. L-Citrulline + L-Aspartate <=> N-(L-Arginino)succinate. ATP + L-Citrulline + L-Aspartate <=> AMP + Diphosphate + N-(L-Arginino)succinate (R01954, EC 6.3.4.5). Catalysed by argininosuccinate synthase: C7K38_08830.
3. N-(L-Arginino)succinate <=> L-Arginine + Fumarate. N-(L-Arginino)succinate <=> Fumarate + L-Arginine (R01086, EC 4.3.2.1). Catalysed by argininosuccinate lyase: argH (C7K38_08825).

Cysteine biosynthesis, serine => cysteine (module M00021, complete in this genome)
1. L-Serine <=> O-Acetyl-L-serine. L-Serine + Acetyl-CoA <=> O-Acetyl-L-serine + CoA (R00586, EC 2.3.1.30). Catalysed by serine O-acetyltransferase: C7K38_06630.
2. O-Acetyl-L-serine + Hydrogen sulfide <=> L-Cysteine. O-Acetyl-L-serine + Hydrogen sulfide <=> L-Cysteine + Acetate (R00897, EC 2.5.1.47). Catalysed by cysteine synthase: cysK (C7K38_06605), C7K38_06620.

Phosphate acetyltransferase-acetate kinase pathway, acetyl-CoA => acetate (module M00579, complete in this genome)
1. Acetyl-CoA <=> Acetyl phosphate. Acetyl-CoA + Orthophosphate <=> CoA + Acetyl phosphate (R00230, EC 2.3.1.8). Catalysed by phosphate acetyltransferase: pta (C7K38_00565).
2. Acetyl phosphate <=> Acetate. ATP + Acetate <=> ADP + Acetyl phosphate (R00315, EC 2.7.2.1). Catalysed by acetate kinase: C7K38_03410.

Pentose phosphate pathway (Pentose phosphate cycle) (module M00004, partly present)
1. beta-D-Glucose 6-phosphate <=> D-Glucono-1,5-lactone 6-phosphate. Reaction R02736 (C7K38_07335), as in step 1 of module M00006. Alternatively: Reaction R10907 (C7K38_07335), as in step 1 of module M00006.
2. D-Glucono-1,5-lactone 6-phosphate <=> 6-Phospho-D-gluconate. Reaction R02035 (C7K38_06410), as in step 2 of module M00006.
3. 6-Phospho-D-gluconate <=> D-Ribulose 5-phosphate. Reaction R01528 (gnd, C7K38_07690), as in step 3 of module M00006. Alternatively: Reaction R10221 (gnd, C7K38_07690), as in step 3 of module M00006.
4. D-Ribulose 5-phosphate <=> D-Xylulose 5-phosphate (R01529, EC 5.1.3.1). Catalysed by ribulose-phosphate 3-epimerase: C7K38_01620, C7K38_04635, C7K38_07850.
5. From the product of step 3: D-Ribulose 5-phosphate <=> D-Ribose 5-phosphate. D-Ribose 5-phosphate <=> D-Ribulose 5-phosphate (R01056, EC 5.3.1.6). Catalysed by ribose 5-phosphate isomerase A: C7K38_05535.
6. D-Ribose 5-phosphate + D-Xylulose 5-phosphate <=> Sedoheptulose 7-phosphate + D-Glyceraldehyde 3-phosphate. Sedoheptulose 7-phosphate + D-Glyceraldehyde 3-phosphate <=> D-Ribose 5-phosphate + D-Xylulose 5-phosphate (R01641, EC 2.2.1.1). Catalysed by transketolase: tkt (C7K38_09245).
7. Sedoheptulose 7-phosphate + D-Glyceraldehyde 3-phosphate <=> D-Erythrose 4-phosphate + D-Fructose 6-phosphate. Reaction R08575. No gene is listed for this step.
8. D-Erythrose 4-phosphate + D-Xylulose 5-phosphate <=> D-Fructose 6-phosphate + D-Glyceraldehyde 3-phosphate. D-Fructose 6-phosphate + D-Glyceraldehyde 3-phosphate <=> D-Erythrose 4-phosphate + D-Xylulose 5-phosphate (R01067, EC 2.2.1.1). Catalysed by transketolase: tkt.
9. D-Fructose 6-phosphate <=> alpha-D-Glucose 6-phosphate. Reaction R13199 (C7K38_07615), as in step 2 of module M00001.
